One subsystem of 46679.0 (lanl/friendlyNets), a genome-scale metabolic model of Pseudomonas mucidolens: 6 reactions and 5 genes.
The model file names no subsystems; reactions are grouped by the subsystem or pathway that their identifiers have in BiGG, VMH, KEGG or MetaCyc, so a group may be only a fragment of its pathway.

1. sn-Glycero-3-phosphocholine glycerophosphohydrolase, EC 3.1.4.2, 3.1.4.46
   Glycerophosphocholine + H2O -> Choline + H+ + Glycerol-3-phosphate  (cytosol)
   Genes: SDU87481.1

2. sn-Glycerol-3-phosphate:NADP+ 2-oxidoreductase, EC 1.1.1.94
   NADP + Glycerol-3-phosphate <-> NADPH + H+ + Glycerone-phosphate  (cytosol)
   Genes: SDU87032.1

3. sn-Glycerol-3-phosphate:NAD+ 2-oxidoreductase, EC 1.1.1.8, 1.1.1.94
   NAD + Glycerol-3-phosphate <-> NADH + H+ + Glycerone-phosphate  (cytosol)
   Genes: SDU87032.1

4. sn-Glycerol-3-phosphate:(acceptor) 2-oxidoreductase, EC 1.1.5.3, 1.1.99.5
   FAD + H+ + Glycerol-3-phosphate <-> Glycerone-phosphate + FADH2  (cytosol)
   Genes: SDU83660.1

5. sn-Glycero-3-phosphoethanolamine glycerophosphohydrolase, EC 3.1.4.2, 3.1.4.46
   H2O + Glycerophosphoethanolamine -> H+ + Glycerol-3-phosphate + Aminoethanol  (cytosol)
   Genes: SDU87481.1

6. ethanolamine ammonia-lyase (acetaldehyde-forming), EC 4.3.1.7
   Aminoethanol -> Acetaldehyde + NH3  (cytosol)
   Genes: SDV12014.1 or SDV12010.1

Genes: SDV12014.1, SDV12010.1, SDU87032.1, SDU87481.1, SDU83660.1

Subsystem: Glycerophospholipid metabolism